One subsystem of 585528.15 (emmamglass/Gardnerella_Pangenome), a genome-scale metabolic model of Gardnerella vaginalis ATCC 14018 = JCM 11026: 16 reactions and 21 genes.
The model file names no subsystems; reactions are grouped by the subsystem or pathway that their identifiers have in BiGG, VMH, KEGG or MetaCyc, so a group may be only a fragment of its pathway.
Identifiers like mbj:KQ51_01759 are KEGG genes, often of other species, which seem to stand in for this genome's matching genes.

1. Ribokinase, EC 2.7.1.15
   D-Ribose + ATP ⇌ ADP + H+ + ribose-5-phosphate  (cytosol)
   Genes: mbj:KQ51_01759 or gvg:HMPREF0421_20202 or gvg:HMPREF0421_21161 or phau:PH4a_17015

2. 5-phosphoribose pyrophosphorylase, EC 2.7.6.1
   ribose-5-phosphate + ATP ⇌ AMP + PRPP + H+  (cytosol)
   Genes: gvg:HMPREF0421_20861 or gvg:HMPREF0421_21160

3. 5-phosphoribose isomerase, EC 5.3.1.6
   ribose-5-phosphate ⇌ D-Ribulose5-phosphate  (cytosol)
   Genes: gvg:HMPREF0421_20386

4. Phosphogluconate Dehydrogenase (Decarboxylating), EC 1.1.1.351, 1.1.1.44
   6-Phospho-D-gluconate + NADP ⇌ NADPH + CO2 + D-Ribulose5-phosphate  (cytosol)
   Genes: snu:SPNA45_01674 or gvg:HMPREF0421_21329 or gvg:HMPREF0421_20299

5. Erythrose-4-Phosphate Epimerase, EC 5.1.3.1
   D-Ribulose5-phosphate ⇌ D-Xylulose5-phosphate  (cytosol)
   Genes: gvg:HMPREF0421_20813

6. Transketolase, EC 2.2.1.1
   D-Xylulose5-phosphate + alpha-D-Ribose 5-phosphate ⇌ Sedoheptulose7-phosphate + Glyceraldehyde3-phosphate  (cytosol)
   Genes: gvg:HMPREF0421_20791

7. D-Fructose 6-phosphate:D-glyceraldehyde-3-phosphate glycolaldehyde transferase, EC 2.2.1.1
   D-Xylulose5-phosphate + D-Erythrose4-phosphate ⇌ Glyceraldehyde3-phosphate + 6-O-phosphonato-beta-D-fructofuranose  (cytosol)
   Genes: gvg:HMPREF0421_20791

8. Transaldolase, EC 2.2.1.2
   Glyceraldehyde3-phosphate + Sedoheptulose7-phosphate ⇌ D-fructose-6-phosphate + D-Erythrose4-phosphate  (cytosol)
   Genes: gvg:HMPREF0421_20790

9. D-Arabino-Hex-3-Ulose-6-Phosphate Isomerase, EC 5.3.1.27
   D-arabino-6-Phospho-hex-3-ulose ⇌ 6-O-phosphonato-beta-D-fructofuranose  (cytosol)
   Genes: gvg:HMPREF0421_21239

10. D-Xylulose 5-Phosphate D-Glyceraldehyde-3-Phosphate-Lyase (Adding Phosphate; Acetyl-Phosphate-Forming), EC 4.1.2.22, 4.1.2.9
   Phosphate + D-Xylulose5-phosphate → H2O + Glyceraldehyde3-phosphate + Acetylphosphate  (cytosol)
   Genes: gvg:HMPREF0421_20576

11. Phosphoglucomutase, EC 5.4.2.2, 5.4.2.7
   Ribose 1-phosphate ⇌ alpha-D-Ribose 5-phosphate  (cytosol)
   Genes: stur:STURON_00823 or gvg:HMPREF0421_20388 or jaz:YQ44_22100

12. Gluconokinase, EC 2.7.1.12
   GLCN + ATP ⇌ ADP + H+ + 6-Phospho-D-gluconate  (cytosol)
   Genes: gvg:HMPREF0421_20297

13. 6-Phosphogluconolactonase, EC 3.1.1.31
   H2O + 6-phospho-D-glucono-1-5-lactone ⇌ H+ + 6-Phospho-D-gluconate  (cytosol)
   Genes: gvg:HMPREF0421_21328

14. 2-Deoxy-D-ribose 1-phosphate 1,5-phosphomutase, EC 5.4.2.7
   deoxyribose-1-phosphate ⇌ deoxyribose-5-phosphate  (cytosol)
   Genes: jaz:YQ44_22100

15. Deoxyribokinase, EC 2.7.1.15
   deoxyribose-5-phosphate + ADP + H+ ⇌ Thyminose + ATP  (cytosol)
   Genes: mbj:KQ51_01759 or gvg:HMPREF0421_20202 or gvg:HMPREF0421_21161 or phau:PH4a_17015

16. 6-phosphoglucose dehydrogenase, EC 1.1.1.49
   NADP + beta-D-Glucose 6-phosphate ⇌ 6-phospho-D-glucono-1-5-lactone + NADPH + H+  (cytosol)
   Genes: gvg:HMPREF0421_21326

Subsystem: Pentose phosphate pathway